One subsystem of 2775506928_genes (wtscott31/megasphaera-mjr8396c-gem), a genome-scale metabolic model of Megasphaera sp. MJR8396C: 6 reactions and 2 genes.

1. L-Glutamate 5-semialdehyde:NAD+ oxidoreductase, EC 1.2.1.88
   H2O + NAD + L-Glutamate5-semialdehyde => 2 H+ + L-Glutamate + NADH  (cytosol)
   Genes: 2776383028 or 2776383276

2. (S)-1-pyrroline-5-carboxylate:NAD+ oxidoreductase, EC 1.2.1.88
   2 H2O + NAD + 1-Pyrroline-5-carboxylate => H+ + L-Glutamate + NADH  (cytosol)
   Genes: 2776383028 or 2776383276

3. (S)-1-pyrroline-5-carboxylate:NADP+ oxidoreductase, EC 1.2.1.88
   2 H2O + NADP + 1-Pyrroline-5-carboxylate => H+ + L-Glutamate + NADPH  (cytosol)
   Genes: 2776383028 or 2776383276

4. L-1-Pyrroline-3-hydroxy-5-carboxylate:NAD+ oxidoreductase, EC 1.2.1.88
   2 H2O + NAD + 3-Hydroxy-L-1-pyrroline-5-carboxylate <=> H+ + NADH + 4-Hydroxy-L-glutamate  (cytosol)
   Genes: 2776383028 or 2776383276

5. L-1-Pyrroline-3-hydroxy-5-carboxylate:NADP+ oxidoreductase, EC 1.2.1.88
   2 H2O + NADP + 3-Hydroxy-L-1-pyrroline-5-carboxylate <=> H+ + NADPH + 4-Hydroxy-L-glutamate  (cytosol)
   Genes: 2776383028 or 2776383276

6. L-erythro-4-Hydroxyglutamate:NAD+ oxidoreductase, EC 1.2.1.88
   2 H+ + NADH + 4-Hydroxy-L-glutamate <=> H2O + NAD + L-4-Hydroxyglutamatesemialdehyde  (cytosol)
   Genes: 2776383028 or 2776383276

Subsystem: L-arginine degradation I (arginase pathway)